Steroid biosynthesis in Saccharomyces cerevisiae S288C
Subsystem of The Consensus Genome-Scale Metabolic Model of Yeast (hongzhonglu/digital_cell_course), a genome-scale metabolic model of Saccharomyces cerevisiae S288C. It holds 19 reactions and 14 genes.

1. acyl-CoA:sterol acyltransferase (oleoyl-CoA:ergosterol), ER membrane (r_0127), EC 2.3.1.26
   oleoyl-CoA + ergosterol => CoA + ergosteryl oleate  (endoplasmic reticulum membrane)
   Genes: ARE1 or ARE2
   Evidence: PMID 10672016
   MetaNetX MNXR119161
   Note: rxnDirection curated (PR #227)

2. C-5 sterol desaturase (r_0242), EC 1.14.19.20
   episterol + H+ + NADPH + oxygen => ergosta-5,7,24(28)-trien-3beta-ol + 2 H2O + NADP(+)  (cytoplasm)
   Genes: ERG3
   MetaNetX MNXR126641

3. C-3 sterol dehydrogenase (r_0234), EC 1.1.1.170
   NADP(+) + zymosterol intermediate 1c => CO2 + NADPH + zymosterol intermediate 2  (cytoplasm)
   Genes: ERG26
   Evidence: PMID 22194828
   Note: model.S(601,210) curated (PR #222)

4. C-3 sterol keto reductase (zymosterol) (r_0237), EC 1.1.1.270
   H+ + NADPH + zymosterol intermediate 2 => NADP(+) + zymosterol  (cytoplasm)
   Genes: ERG27
   MetaNetX MNXR123719

5. cholestenol delta-isomerase, lumped reaction (r_1682)
   oxygen + S-adenosyl-L-methionine + zymosterol => ergosta-5,7,22,24(28)-tetraen-3beta-ol + H+ + 2 H2O + S-adenosyl-L-homocysteine  (cytoplasm)
   MetaNetX MNXR96688

6. C-s24 sterol reductase (r_0244), EC 1.3.1.71
   ergosta-5,7,22,24(28)-tetraen-3beta-ol + H+ + NADPH => ergosterol + NADP(+)  (endoplasmic reticulum)
   Genes: ERG4
   KEGG R05641; MetaNetX MNXR96407

7. lanosterol synthase (r_0698), EC 5.4.99.7
   (S)-2,3-epoxysqualene => lanosterol  (cytoplasm)
   Genes: ERG7
   KEGG R03199; MetaNetX MNXR101117

8. cytochrome P450 lanosterol 14-alpha-demethylase (NADP) (r_0317), EC 1.14.13.70, 1.6.2.4
   2 H+ + lanosterol + 3 NADPH + 3 oxygen => 4,4-dimethyl-5alpha-cholesta-8,14,24-trien-3beta-ol + formate + 4 H2O + 3 NADP(+)  (cytoplasm)
   Genes: ERG11 and NCP1
   Evidence: PMID 10622712
   KEGG R05640; MetaNetX MNXR109729

9. C-14 sterol reductase (r_0231), EC 1.3.1.70
   4,4-dimethyl-5alpha-cholesta-8,14,24-trien-3beta-ol + H+ + NADPH => 14-demethyllanosterol + NADP(+)  (cytoplasm)
   Genes: ERG24
   KEGG R05639; MetaNetX MNXR109728

10. C-4 sterol methyl oxidase (4,4-dimethylzymosterol) (r_0241), EC 1.14.13.72
   14-demethyllanosterol [cytoplasm] + 5 H+ [cytoplasm] + 3 oxygen [cytoplasm] + 6 Ferrocytochrome b5 [endoplasmic reticulum membrane] => 4beta-methylzymosterol-4alpha-carboxylic acid [cytoplasm] + 4 H2O [cytoplasm] + 6 Ferricytochrome b5 [endoplasmic reticulum membrane]
   Genes: ERG25
   KEGG R07509; MetaNetX MNXR111130
   Note: model.S(601,217) curated (PR #222)

11. C-3 sterol dehydrogenase (4-methylzymosterol) (r_0235), EC 1.1.1.170
   4beta-methylzymosterol-4alpha-carboxylic acid + NAD => 3-dehydro-4-methylzymosterol + CO2 + NADH  (cytoplasm)
   Genes: ERG26
   MetaNetX MNXR128630
   Note: model.S(601,211) curated (PR #222)

12. C-3 sterol keto reductase (4-methylzymosterol) (r_0236), EC 1.1.1.270
   3-dehydro-4-methylzymosterol + H+ + NADPH => 4alpha-methylzymosterol + NADP(+)  (cytoplasm)
   Genes: ERG27
   KEGG R07495; MetaNetX MNXR111123

13. C-4 methyl sterol oxidase (r_0238), EC 1.14.13.72
   4alpha-methylzymosterol + H+ + NADPH + oxygen => H2O + NADP(+) + zymosterol intermediate 1a  (cytoplasm)
   Genes: ERG25
   MetaNetX MNXR128521

14. C-4 methyl sterol oxidase (r_0239), EC 1.14.13.72
   H+ + NADPH + oxygen + zymosterol intermediate 1a => 2 H2O + NADP(+) + zymosterol intermediate 1b  (cytoplasm)
   Genes: ERG25
   MetaNetX MNXR128522

15. C-4 methyl sterol oxidase (r_0240), EC 1.14.13.72
   NADPH + oxygen + zymosterol intermediate 1b => H2O + NADP(+) + zymosterol intermediate 1c  (cytoplasm)
   Genes: ERG25
   Evidence: PMID 22194828
   Note: model.S(601,216) curated (PR #222)

16. squalene epoxidase (NAD) (r_1010), EC 1.14.14.17
   H+ + NADH + oxygen + squalene => (S)-2,3-epoxysqualene + H2O + NAD  (endoplasmic reticulum)
   Genes: ERG1
   Evidence: PMID 10622712
   MetaNetX MNXR104528

17. squalene epoxidase (NADP) (r_1011), EC 1.14.14.17
   H+ + NADPH + oxygen + squalene => (S)-2,3-epoxysqualene + H2O + NADP(+)  (endoplasmic reticulum)
   Genes: ERG1
   Evidence: PMID 10622712
   KEGG R02874; MetaNetX MNXR104447

18. squalene synthase (r_1012), EC 2.5.1.21
   2 farnesyl diphosphate + H+ + NADPH => 2 diphosphate + NADP(+) + squalene  (cytoplasm)
   Genes: ERG9
   KEGG R06223; MetaNetX MNXR104529

19. UDP-glucose:ergosterol glucosyltransferase (r_1068), EC 2.4.1.173
   ergosterol + UDP-D-glucose => ergosterol 3-beta-D-glucoside + H+ + UDP  (cytoplasm)
   Genes: ATG26
   Evidence: PMID 10224056